Lactobacillus delbrueckii subsp. jakobsenii ZN7a-9 = DSM 26046 (Tjmoutinho/Lactobacillus): Anthocyanin biosynthesis
Organism: Lactobacillus delbrueckii subsp. jakobsenii
6 reactions and 1 gene.
The model file names no subsystems; reactions are grouped by the subsystem or pathway that their identifiers have in BiGG, VMH, KEGG or MetaCyc, so a group may be only a fragment of its pathway.

1. hydroxycinnamoyl-CoA:anthocyanidin 3,5-diglucoside 5-O-glucoside-6'''-O-hydroxycinnamoyltransferase (rxn07670_c), EC 2.3.1.153
   4-Coumaroyl-CoA + Pelargonin <-> CoA + Pelargonidin 3-O-beta-D-glucoside 5-O-(6-coumaroyl-beta-D-glucoside)  (cytosol)
   Genes: 1217420_._6_._peg_._667

2. hydroxycinnamoyl-CoA:anthocyanidin 3,5-diglucoside 5-O-glucoside-6'''-O-hydroxycinnamoyltransferase (rxn07721_c), EC 2.3.1.153
   Caffeoyl-CoA + Cyanin <-> CoA + Cyanidin 3-glucoside 5-caffeoylglucoside  (cytosol)
   Genes: 1217420_._6_._peg_._667

3. hydroxycinnamoyl-CoA:anthocyanidin 3,5-diglucoside 5-O-glucoside-6'''-O-hydroxycinnamoyltransferase (rxn07734_c), EC 2.3.1.153
   Caffeoyl-CoA + Delphin <-> CoA + Delphinidin 3-glucoside 5-caffoyl-glucoside  (cytosol)
   Genes: 1217420_._6_._peg_._667

4. hydroxycinnamoyl-CoA:anthocyanidin 3,5-diglucoside 5-O-glucoside-6'''-O-hydroxycinnamoyltransferase (rxn07673_c), EC 2.3.1.153
   4-Coumaroyl-CoA + Delphin <-> CoA + Delphinidin 3-O-beta-D-glucoside 5-O-(6-coumaroyl-beta-D-glucoside)  (cytosol)
   Genes: 1217420_._6_._peg_._667

5. hydroxycinnamoyl-CoA:anthocyanidin 3,5-diglucoside 5-O-glucoside-6'''-O-hydroxycinnamoyltransferase (rxn07720_c), EC 2.3.1.153
   Caffeoyl-CoA + Pelargonin <-> CoA + Pelargonidin 3-glucoside 5-caffeoylglucoside  (cytosol)
   Genes: 1217420_._6_._peg_._667

6. hydroxycinnamoyl-CoA:anthocyanidin 3,5-diglucoside 5-O-glucoside-6'''-O-hydroxycinnamoyltransferase (rxn07672_c), EC 2.3.1.153
   4-Coumaroyl-CoA + Cyanin <-> CoA + Cyanidin 3-O-beta-D-glucoside 5-O-(6-coumaroyl-beta-D-glucoside)  (cytosol)
   Genes: 1217420_._6_._peg_._667